One subsystem of Generated by homology with MetaCyc database (JunGeng/Microbiota-D3), a genome-scale metabolic model of Anaerostipes caccae L1-92: 3 reactions and 3 genes.

1. glutamate 5-kinase;gamma-glutamyl kinase, EC 2.7.2.11
   ATP + L-glutamate -> ADP + gamma-L-glutamyl 5-phosphate  (system)
   Genes: proB

2. glutamate-5-semialdehyde dehydrogenase;gamma-glutamyl phosphate reductase, EC 1.2.1.41
   gamma-L-glutamyl 5-phosphate + NADPH + H+ -> L-glutamate-5-semialdehyde + NADP+ + phosphate  (system)
   Genes: WP_006567158.1

3. pyrroline-5-carboxylate reductase;PCA reductase, EC 1.5.1.2
   (S)-1-pyrroline-5-carboxylate + NADH-P-OR-NOP + 2 H+ -> NAD(P)+ + L-proline  (system)
   Genes: proC

Genes: WP_006567158.1, proB, proC

Subsystem: L-proline biosynthesis III